Cardiolipin Biosynthesis CL(16:1(9Z)/16:1(9Z)/18:1(9Z)/18:1(9Z)) (SMP0098702, PW099725)

Organism: Drosophila melanogaster
Category: Metabolic

Summary
Cardiolipin (CL) is an important component of the inner mitochondrial membrane where it constitutes about 20% of the total lipid composition. It is essential for the optimal function of numerous enzymes that are involved in mitochondrial energy metabolism (Wikipedia). Cardiolipin biosynthesis occurs mainly in the mitochondria, but there also exists an alternative synthesis route for CDP-diacylglycerol that takes place in the endoplasmic reticulum. This second route may supplement this pathway. All membrane-localized enzymes are coloured dark green in the image. First, dihydroxyacetone phosphate (or glycerone phosphate) from glycolysis is used by the cytosolic enzyme glycerol-3-phosphate dehydrogenase [NAD(+)] to synthesize sn-glycerol 3-phosphate. Second, the mitochondrial outer membrane enzyme glycerol-3-phosphate acyltransferase esterifies an acyl-group to the sn-1 position of sn-glycerol 3-phosphate to form 1-acyl-sn-glycerol 3-phosphate (lysophosphatidic acid or LPA). Third, the enzyme 1-acyl-sn-glycerol-3-phosphate acyltransferase converts LPA into phosphatidic acid (PA or 1,2-diacyl-sn-glycerol 3-phosphate) by esterifying an acyl-group to the sn-2 position of the glycerol backbone. PA is then transferred to the inner mitochondrial membrane to continue cardiolipin synthesis. Fourth, magnesium-dependent phosphatidate cytidylyltransferase catalyzes the conversion of PA into CDP-diacylglycerol. Fifth, CDP-diacylglycerol--glycerol-3-phosphate 3-phosphatidyltransferase synthesizes phosphatidylglycerophosphate (PGP). Sixth, phosphatidylglycerophosphatase and protein-tyrosine phosphatase dephosphorylates PGP to form phosphatidylglycerol (PG). Last, cardiolipin synthase catalyzes the synthesis of cardiolipin by transferring a phosphatidyl group from a second CDP-diacylglycerol to PG. It requires a divalent metal cation cofactor.

Reactions and transport
1. NADH + Dihydroxyacetone phosphate + Hydrogen Ion => NAD + Glycerol 3-phosphate; enzyme: Glycerol-3-phosphate dehydrogenase [NAD(+)], cytoplasmic (Gpdh)
2. Palmitoleyl-CoA + Glycerol 3-phosphate => Coenzyme A + LPA(16:1(9Z)/0:0); enzyme: BcDNA.GH07066 (mino)
3. LPA(16:1(9Z)/0:0) + Palmitoleyl-CoA => Coenzyme A + PA(16:1(9Z)/16:1(9Z)); enzyme: 1-acyl-sn-glycerol-3-phosphate acyltransferase (Agpat1)
4. Transport: PA(16:1(9Z)/16:1(9Z)) [Mitochondrial Outer Membrane] => PA(16:1(9Z)/16:1(9Z)) [Mitochondrial Inner Membrane]
5. Cytidine triphosphate + PA(16:1(9Z)/16:1(9Z)) => CDP-DG(16:1(9Z)/16:1(9Z)) + Pyrophosphate; enzyme: Phosphatidate cytidylyltransferase (CdsA-RA); EC 2.7.7.41
6. CDP-DG(16:1(9Z)/16:1(9Z)) + Glycerol 3-phosphate => Cytidine monophosphate + PGP(16:1(9Z)/16:1(9Z)); enzyme: CDP-diacylglycerol--glycerol-3-phosphate 3-phosphatidyltransferase (PL D); EC 2.7.8.5
7. PGP(16:1(9Z)/16:1(9Z)) + Water => PG(16:1(9Z)/16:1(9Z)) + Phosphate; enzyme: Phosphatidylglycerophosphatase and protein-tyrosine phosphatase 1 (PTPMT1)
8. CDP-DG(18:1(9Z)/18:1(9Z)) + PG(16:1(9Z)/16:1(9Z)) => Cytidine monophosphate + CL(16:1(9Z)/16:1(9Z)/18:1(9Z)/18:1(9Z)); enzyme: Probable cardiolipin synthase (CMP-forming) (CLS)

Linked pathways
Glycolysis via Dihydroxyacetone phosphate

Proteins
Phosphatidate cytidylyltransferase (CdsA-RA, B6IDT4); BcDNA.GH07066 (mino, Q9Y137); 1-acyl-sn-glycerol-3-phosphate acyltransferase (Agpat1, Q9VYJ4); Glycerol-3-phosphate dehydrogenase [NAD(+)], cytoplasmic (Gpdh, Q9VML0); CDP-diacylglycerol--glycerol-3-phosphate 3-phosphatidyltransferase (PL D, Q9VE36); Phosphatidylglycerophosphatase and protein-tyrosine phosphatase 1 (PTPMT1, Q9VCI6); Probable cardiolipin synthase (CMP-forming) (CLS, Q9VBN4)

Metabolites
CDP-DG(16:1(9Z)/16:1(9Z)); CDP-DG(18:1(9Z)/18:1(9Z)); CL(16:1(9Z)/16:1(9Z)/18:1(9Z)/18:1(9Z)); Coenzyme A; Cytidine monophosphate; Cytidine triphosphate; Dihydroxyacetone phosphate; Glycerol 3-phosphate; Hydrogen Ion; LPA(16:1(9Z)/0:0); NAD; NADH; PA(16:1(9Z)/16:1(9Z)); PG(16:1(9Z)/16:1(9Z)); PGP(16:1(9Z)/16:1(9Z)); Palmitoleyl-CoA; Phosphate; Pyrophosphate; Water